One subsystem of AGORA2 Escherichia coli TA206, a genome-scale metabolic model of Escherichia coli TA206, version 2.01: 11 reactions and 11 genes.

1. galactonate dehydratase, EC 4.2.1.6
   D-Galactonate → 2-Dehydro-3-deoxy-D-galactonate + H2O  (cytosol)
   Genes: ECKG_RS05800

2. 2-dehydro-3-deoxygalactonokinase, EC 2.7.1.58
   2-Dehydro-3-deoxy-D-galactonate + ATP → 2-Dehydro-3-deoxy-D-galactonate 6-phosphate + ADP + H+  (cytosol)
   Genes: ECKG_RS05790

3. 2-dehydro-3-deoxy-6-phosphogalactonate aldolase, EC 4.1.2.21
   2-Dehydro-3-deoxy-D-galactonate 6-phosphate ⇌ Glyceraldehyde 3-phosphate + Pyruvate  (cytosol)
   Genes: ECKG_RS05795

4. Tagatose-bisphosphate aldolase, EC 4.1.2.40
   D-Tagatose 1,6-biphosphate ⇌ Dihydroxyacetone phosphate + Glyceraldehyde 3-phosphate  (cytosol)
   Genes: ECKG_RS08685

5. Galactitol-1-phosphate dehydrogenase, EC 1.1.1.251
   Galactitol 1-phosphate + NAD+ ⇌ H+ + NADH + D-Tagatose 6-phosphate  (cytosol)
   Genes: ECKG_RS14400

6. b-galactosidase, EC 3.2.1.23
   H2O + Lactose → D-Galactose + D-glucose  (cytosol)
   Genes: ECKG_RS09915 or ECKG_RS22210

7. Galactokinase, EC 2.7.1.6
   ATP + D-Galactose → ADP + D-galactopyranose 1-phosphate + H+  (cytosol)

8. Galactose-1-Phosphate Uridylyltransferase, EC 2.7.7.10, 2.7.7.64
   D-galactopyranose 1-phosphate + H+ + UTP ⇌ Diphosphate + UDP-D-galactose(2-)  (cytosol)
   Genes: ECKG_RS20545

9. UDPglucose 4-Epimerase, EC 5.1.3.2
   UDPglucose ⇌ UDP-D-galactose(2-)  (cytosol)
   Genes: ECKG_RS20540

10. UDPglucose-Hexose-1-Phosphate Uridylyltransferase, EC 2.7.7.12
   D-galactopyranose 1-phosphate + UDPglucose ⇌ D-Glucose 1-phosphate + UDP-D-galactose(2-)  (cytosol)

11. UTP-Glucose-1-Phosphate Uridylyltransferase, EC 2.7.7.9
   D-Glucose 1-phosphate + H+ + UTP ⇌ Diphosphate + UDPglucose  (cytosol)
   Genes: ECKG_RS18235 or ECKG_RS14615

Genes: ECKG_RS05790, ECKG_RS05795, ECKG_RS05800, ECKG_RS20545, ECKG_RS18235, ECKG_RS14615, ECKG_RS14400, ECKG_RS09915, ECKG_RS22210, ECKG_RS08685, ECKG_RS20540

Subsystem: Galactose metabolism